Lactobacillus fermentum strain FTDC 8312 (Tjmoutinho/Lactobacillus): Glycolysis / Gluconeogenesis
Organism: Limosilactobacillus fermentum
18 reactions and 32 genes.
The model file names no subsystems; reactions are grouped by the subsystem or pathway that their identifiers have in BiGG, VMH, KEGG or MetaCyc, so a group may be only a fragment of its pathway.

reaction | equation | compartment | EC | gene rule | PMID
rxn00519_c: ITP:oxaloacetate carboxy-lyase (adding ITP; phosphoenolpyruvate-forming) | Oxaloacetate + ITP <-> CO2 + Phosphoenolpyruvate + IDP | cytosol | 4.1.1.32 | 1613_._133_._peg_._1577 | -
rxn00148_c: ATP:pyruvate 2-O-phosphotransferase | ATP + Pyruvate <-> ADP + Phosphoenolpyruvate + H+ | cytosol | 2.7.1.40 | 1613_._133_._peg_._1060 | -
rxn00459_c: 2-phospho-D-glycerate hydro-lyase (phosphoenolpyruvate-forming) | 2-Phospho-D-glycerate <-> H2O + Phosphoenolpyruvate | cytosol | 4.2.1.11 | 1613_._133_._peg_._451 or 1613_._133_._peg_._2086 | -
rxn00781_c: D-Glyceraldehyde-3-phosphate:NAD+ oxidoreductase(phosphorylating) | NAD + Phosphate + Glyceraldehyde3-phosphate <-> NADH + H+ + 1,3-Bisphospho-D-glycerate | cytosol | 1.2.1.12, 1.2.1.59 | 1613_._133_._peg_._448 | -
rxn01100_c: ATP:3-phospho-D-glycerate 1-phosphotransferase | ATP + 3-Phosphoglycerate <-> ADP + 1,3-Bisphospho-D-glycerate | cytosol | 2.7.2.3 | 1613_._133_._peg_._449 | -
rxn00305_c: GTP:oxaloacetate carboxy-lyase (adding GTP;phosphoenolpyruvate-forming) | Oxaloacetate + GTP -> CO2 + GDP + Phosphoenolpyruvate | cytosol | 4.1.1.32 | 1613_._133_._peg_._1577 | -
rxn00499_c: (S)-Lactate:NAD+ oxidoreductase | NAD + L-Lactate <-> NADH + Pyruvate + H+ | cytosol | 1.1.1.27 | (1613_._133_._peg_._1987 or 1613_._133_._peg_._418 or 1613_._133_._peg_._659 or 1613_._133_._peg_._986) or (1613_._133_._peg_._1987 or 1613_._133_._peg_._418 or 1613_._133_._peg_._659 or 1613_._133_._peg_._986) | -
rxn00011_c: pyruvate:thiamin diphosphate acetaldehydetransferase (decarboxylating) | Pyruvate + TPP + H+ -> CO2 + 2-Hydroxyethyl-ThPP | cytosol | 1.2.4.1, 2.2.1.6, 4.1.1.1 | 1613_._133_._peg_._1274 or (1613_._133_._peg_._1414 and 1613_._133_._peg_._1415) | -
rxn02342_c: 2-(alpha-Hydroxyethyl)thiamine diphosphate:lipoamide | Lipoamide + 2-Hydroxyethyl-ThPP <-> TPP + S-Acetyldihydrolipoamide | cytosol | 1.2.4.1 | 1613_._133_._peg_._1414 and 1613_._133_._peg_._1415 | -
rxn01871_c: acetyl-CoA:enzyme N6-(dihydrolipoyl)lysine S-acetyltransferase | Acetyl-CoA + Dihydrolipoamide <-> CoA + S-Acetyldihydrolipoamide | cytosol | 2.3.1.12 | 1613_._133_._peg_._1413 | -
rxn00747_c: D-glyceraldehyde-3-phosphate aldose-ketose-isomerase | Glyceraldehyde3-phosphate <-> Glycerone-phosphate | cytosol | 5.3.1.1 | 1613_._133_._peg_._450 or 1613_._133_._peg_._497 | -
rxn01106_c: 2-Phospho-D-glycerate 2,3-phosphomutase | 2-Phospho-D-glycerate <-> 3-Phosphoglycerate | cytosol | 5.4.2.1, 5.4.2.11, 5.4.2.12 | 1613_._133_._peg_._166 or 1613_._133_._peg_._307 or 1613_._133_._peg_._941 | -
rxn00543_c: Ethanol:NAD+ oxidoreductase | NAD + Ethanol <-> NADH + H+ + Acetaldehyde | cytosol | 1.1.1.1, 1.1.1.71 | (1613_._133_._peg_._1009 or 1613_._133_._peg_._1180 or 1613_._133_._peg_._1933 or 1613_._133_._peg_._1999 or 1613_._133_._peg_._226 or 1613_._133_._peg_._337) or (1613_._133_._peg_._1009 or 1613_._133_._peg_._1180 or 1613_._133_._peg_._1933 or 1613_._133_._peg_._1999 or 1613_._133_._peg_._226 or 1613_._133_._peg_._337) | -
rxn00704_c: alpha-D-Glucose 1-phosphate 1,6-phosphomutase | Glucose-1-phosphate <-> D-glucose-6-phosphate | cytosol | 5.4.2.2, 5.4.2.5 | (1613_._133_._peg_._420 or 1613_._133_._peg_._421) or 1613_._133_._peg_._34 | -
rxn01977_c: alpha-D-Glucose 6-phosphate ketol-isomerase | D-glucose-6-phosphate <-> beta-D-Glucose 6-phosphate | cytosol | 5.1.3.15, 5.3.1.9 | 1613_._133_._peg_._2120 or 1613_._133_._peg_._492 | -
rxn02380_c: beta-D-Glucose 6-phosphate ketol-isomerase | beta-D-Glucose 6-phosphate <-> D-fructose-6-phosphate | cytosol | 5.3.1.9 | 1613_._133_._peg_._2120 or 1613_._133_._peg_._492 | -
rxn01169_c: ATP:beta-D-glucose 6-phosphotransferase | ATP + beta-D-Glucose <-> ADP + H+ + beta-D-Glucose 6-phosphate | cytosol | 2.7.1.1, 2.7.1.2 | 1613_._133_._peg_._1603 | -
rxn01171_c: D-glucose 1-epimerase | D-Glucose <-> beta-D-Glucose | cytosol | 5.1.3.3 | 1613_._133_._peg_._2092 | -

Genes: 1613_._133_._peg_._1414, 1613_._133_._peg_._1415, 1613_._133_._peg_._1577, 1613_._133_._peg_._1060, 1613_._133_._peg_._448, 1613_._133_._peg_._2120, 1613_._133_._peg_._492, 1613_._133_._peg_._1987, 1613_._133_._peg_._418, 1613_._133_._peg_._659, 1613_._133_._peg_._986, 1613_._133_._peg_._450, 1613_._133_._peg_._497, 1613_._133_._peg_._1413, 1613_._133_._peg_._1603, 1613_._133_._peg_._449, 1613_._133_._peg_._166, 1613_._133_._peg_._307, 1613_._133_._peg_._941, 1613_._133_._peg_._1009, 1613_._133_._peg_._1180, 1613_._133_._peg_._1933, 1613_._133_._peg_._1999, 1613_._133_._peg_._226, 1613_._133_._peg_._337, 1613_._133_._peg_._1274, 1613_._133_._peg_._451, 1613_._133_._peg_._2086, 1613_._133_._peg_._420, 1613_._133_._peg_._421, 1613_._133_._peg_._34, 1613_._133_._peg_._2092